Organism: Bos taurus
Category: Metabolic

Summary
A triglyceride (TG, triacylglycerol, TAG, or triacylglyceride) is an ester derived from glycerol and three fatty acids. Triglycerides are the main constituents of body fat in humans and other animals, as well as vegetable fat. They are also present in the blood to enable the bidirectional transference of adipose fat and blood glucose from the liver, and are a major component of human skin oils (Wikipedia). De novo biosynthesis of triglycerides is also known as the phosphatidic acid pathway, and it is mainly associated with the liver and adipose tissue. All membrane-localized enzymes are coloured dark green in the image. First, dihydroxyacetone phosphate (or glycerone phosphate) from glycolysis is used by the cytosolic enzyme glycerol-3-phosphate dehydrogenase [NAD(+)] to synthesize sn-glycerol 3-phosphate. Second, the mitochondrial outer membrane enzyme glycerol-3-phosphate acyltransferase esterifies an acyl-group to the sn-1 position of sn-glycerol 3-phosphate to form 1-acyl-sn-glycerol 3-phosphate (lysophosphatidic acid or LPA). The next three steps are localized to the endoplasmic reticulum membrane. The enzyme 1-acyl-sn-glycerol-3-phosphate acyltransferase converts LPA into phosphatidic acid (1,2-diacyl-sn-glycerol 3-phosphate) by esterifying an acyl-group to the sn-2 position of the glycerol backbone. Next, magnesium-dependent phosphatidate phosphatase catalyzes the conversion of phosphatidic acid into diacylglycerol. Last, the enzyme diacylglycerol O-acyltransferase synthesizes triacylglycerol from diacylglycerol and a fatty acyl-CoA.

Reactions
1. NADH + Dihydroxyacetone phosphate + Hydrogen Ion => NAD + Glycerol 3-phosphate; catalyst: Glycerol-3-phosphate dehydrogenase [NAD(+)], cytoplasmic (GPD1)
2. Clupanodonoyl-CoA + Glycerol 3-phosphate => Coenzyme A + LPA(22:5(7Z,10Z,13Z,16Z,19Z)/0:0); catalyst: Dihydroxyacetone phosphate acyltransferase (GNPAT)
3. Transport: LPA(22:5(7Z,10Z,13Z,16Z,19Z)/0:0) [Mitochondrial Outer Membrane] => LPA(22:5(7Z,10Z,13Z,16Z,19Z)/0:0) [Endoplasmic Reticulum Membrane]
4. Tetracosanoyl-CoA + LPA(22:5(7Z,10Z,13Z,16Z,19Z)/0:0) => Coenzyme A + PA(22:5(7Z,10Z,13Z,16Z,19Z)/24:0); catalyst: 1-acyl-sn-glycerol-3-phosphate acyltransferase alpha (AGPAT1)
5. Water + PA(22:5(7Z,10Z,13Z,16Z,19Z)/24:0) => Phosphate + DG(22:5(7Z,10Z,13Z,16Z,19Z)/24:0/0:0); catalyst: Lipin 1 (LPIN1)
6. Nervonoyl-CoA + DG(22:5(7Z,10Z,13Z,16Z,19Z)/24:0/0:0) => Coenzyme A + TG(22:5(7Z,10Z,13Z,16Z,19Z)/24:0/24:1(15Z)); catalyst: Diacylglycerol O-acyltransferase 1 (DGAT1)

Linked pathways
Glycolysis via Dihydroxyacetone phosphate

Proteins
Glycerol-3-phosphate dehydrogenase [NAD(+)], cytoplasmic (GPD1, Q5EA88); Dihydroxyacetone phosphate acyltransferase (GNPAT, A4IF87); Lipin 1 (LPIN1, E1BPE8); Diacylglycerol O-acyltransferase 1 (DGAT1, Q8MK44); 1-acyl-sn-glycerol-3-phosphate acyltransferase alpha (AGPAT1, Q95JH2)

Metabolites
Clupanodonoyl-CoA; Coenzyme A; DG(22:5(7Z,10Z,13Z,16Z,19Z)/24:0/0:0); Dihydroxyacetone phosphate; Glycerol 3-phosphate; Hydrogen Ion; LPA(22:5(7Z,10Z,13Z,16Z,19Z)/0:0); NAD; NADH; Nervonoyl-CoA; PA(22:5(7Z,10Z,13Z,16Z,19Z)/24:0); Phosphate; TG(22:5(7Z,10Z,13Z,16Z,19Z)/24:0/24:1(15Z)); Tetracosanoyl-CoA; Water

Pathway: De Novo Triacylglycerol Biosynthesis TG(22:5(7Z,10Z,13Z,16Z,19Z)/24:0/24:1(15Z)) (SMP0077139, PW078155)